1261071.4 (emmamglass/Gardnerella_Pangenome): Vitamin B6 metabolism
Organism: Gardnerella vaginalis JCP8522
4 reactions and 4 genes.
The model file names no subsystems; reactions are grouped by the subsystem or pathway that their identifiers have in BiGG, VMH, KEGG or MetaCyc, so a group may be only a fragment of its pathway.
Gene identifiers with a prefix, such as gvh:HMPREF9231_0704, appear to be sequence matches in KEGG and can belong to other species.

reaction | equation | compartment | EC | gene rule | PMID
rxn03446_c: O-Phospho-4-hydroxy-L-threonine phospho-lyase (adding water) | 4-(Phosphonooxy)-threonine + H2O -> 4-Hydroxy-L-threonine + Phosphate | cytosol | 4.2.3.1 | gvh:HMPREF9231_0704 | -
rxn38275_c: PYRIDOXINE-4-DEHYDROGENASE-RXN | Pyridoxol + NADP <-> Pyridoxal + NADPH + H+ | cytosol | 1.1.1.65 | gvg:HMPREF0421_20336 | -
rxn00124_c: ATP:pyridoxal 5'-phosphotransferase | ATP + Pyridoxal <-> ADP + Pyridoxal phosphate + H+ | cytosol | 2.7.1.35 | - | -
rxn15678_c: R07456 | Pyridoxal phosphate + L-Glutamate -> L-Glutamine + Glyceraldehyde3-phosphate + D-Ribulose5-phosphate | cytosol | - | gvg:HMPREF0421_20919 or gvg:HMPREF0421_20920 | -

Genes: gvg:HMPREF0421_20919, gvg:HMPREF0421_20920, gvh:HMPREF9231_0704, gvg:HMPREF0421_20336